One subsystem of 566.7 (emmamglass/ProbioticsAndWomensHealth), a genome-scale metabolic model of Pseudescherichia vulneris: 24 reactions and 28 genes.
The model file names no subsystems; reactions are grouped by the subsystem or pathway that their identifiers have in BiGG, VMH, KEGG or MetaCyc, so a group may be only a fragment of its pathway.
The model names genes by KEGG entries, such as pmw:B2K_29645. These are probably homologs, not this organism's own genes.

- beta-Lactose + H2O ⇌ beta D-Galactose + ALPHA-D-GLUCOSE in the cytosol. Lactose galactohydrolase (EC 3.2.1.108), encoded by pmw:B2K_29645 or enr:H650_20815 or kpnk:BN49_2708.
- H2O + Sucrose ⇌ D-Fructose + ALPHA-D-GLUCOSE in the cytosol. Sucrose Alpha-Glucohydrolase (EC 3.2.1.10, 3.2.1.20, 3.2.1.26), encoded by kpj:N559_3834 or xbc:ELE36_19640 or cko:CKO_02764 or gwc:GWCH70_0704 or saca:FFV09_16835 or tci:A7K98_05880.
- Stachyose + H2O ⇌ Manninotriose + D-Fructose in the cytosol. Stachyose Fructohydrolase (EC 3.2.1.26), encoded by kpj:N559_3834 or tci:A7K98_05880.
- Melitose + H2O ⇌ Melibiose + D-Fructose in the cytosol. Raffinose Fructohydrolase (EC 3.2.1.26), encoded by kpj:N559_3834 or tci:A7K98_05880.
- H2O + Melibiose ⇌ alpha-D-Galactose + ALPHA-D-GLUCOSE in the cytosol. Melibiose Galactohydrolase (EC 3.2.1.22), encoded by ent:Ent638_4077.
- H2O + Melitose ⇌ Sucrose + alpha-D-Galactose in the cytosol. R06070 (EC 3.2.1.-, 3.2.1.22), encoded by ent:Ent638_4077.
- H2O + Stachyose ⇌ Melitose + alpha-D-Galactose in the cytosol. R03634 (EC 3.2.1.22), encoded by ent:Ent638_4077.
- H2O + Manninotriose ⇌ Galactose + Melibiose in the cytosol. Manninotriose Galactohydrolase (EC 3.2.1.22), encoded by ent:Ent638_4077.
- ATP + Galactose ⇌ D-Galactose 1-phosphate + ADP + H+ in the cytosol. ATP:D-galactose 1-phosphotransferase (EC 2.7.1.6), encoded by cir:C2U53_17395.
- UDP-glucose + D-Galactose 1-phosphate ⇌ UDP-galactose + Glucose-1-phosphate in the cytosol. UDPglucose:alpha-D-galactose-1-phosphate uridylyltransferase (EC 2.7.7.12), encoded by cif:AL515_08400.
- UDP-galactose ⇌ UDP-D-galacto-1,4-furanose in the cytosol. UDP-D-galactopyranose furanomutase (EC 5.4.99.9), encoded by leh:C3F35_00460.
- UDP-glucose ⇌ UDP-galactose in the cytosol. 4-epimerase (EC 5.1.3.2), encoded by ecan:CWI88_15660 or sls:SLINC_6343 or aoz:HUE56_28610 or acii:C4901_03035.
- Galactosylglycerol + H2O ⇌ Glycerol + Galactose in the cytosol. Galactosylglycerol Galactohydrolase (EC 3.2.1.22), encoded by ent:Ent638_4077.
- Melibiitol + H2O ⇌ Galactose + Sorbitol in the cytosol. Melibiitol Galactohydrolase (EC 3.2.1.22), encoded by ent:Ent638_4077.
- Epimelibiose + H2O ⇌ D-Mannose + Galactose in the cytosol. Epimelibiose Galactohydrolase (EC 3.2.1.22), encoded by ent:Ent638_4077.
- Galactinol + H2O ⇌ Galactose + L-Inositol in the cytosol. 3-O-Alpha-D-Galactosyl-1D-Myo-Inositol Galactohydrolase (EC 3.2.1.22), encoded by ent:Ent638_4077.
- CTP + D-Tagatose 6-phosphate ⇌ D-Tagatose 1,6-biphosphate + H+ + CDP in the cytosol. CTP:D-Tagatose 6-phosphate 1-phosphotransferase (EC 2.7.1.11), encoded by ece:Z2752 or cdm:AFK67_20090.
- ITP + D-Tagatose 6-phosphate ⇌ IDP + H+ + D-Tagatose 1,6-biphosphate in the cytosol. ITP:D-Tagatose 6-phosphate 1-phosphotransferase (EC 2.7.1.11), encoded by ece:Z2752 or cdm:AFK67_20090.
- UTP + D-Tagatose 6-phosphate ⇌ UDP + H+ + D-Tagatose 1,6-biphosphate in the cytosol. UTP:D-Tagatose 6-phosphate 1-phosphotransferase (EC 2.7.1.11), encoded by ece:Z2752 or cdm:AFK67_20090.
- ATP + D-Tagatose 6-phosphate ⇌ ADP + H+ + D-Tagatose 1,6-biphosphate in the cytosol. ATP:D-tagatose-6-phosphate 1-phosphotransferase (EC 2.7.1.11, 2.7.1.144, 2.7.1.56), encoded by ece:Z2752 or cdm:AFK67_20090.
- beta-Lactose + Protein N-pros-phosphohistidine ⇌ Lactose-6-phosphate + Protein histidine in the cytosol. Protein-N(pai)-phosphohistidine:sugar N(pai)-phosphotransferase (EC 2.7.1.69), encoded by cac:CA_C2965 or schr:DWB92_03165 or cac:CA_C2964 or ssv:SSU98_1049 or lra:LRHK_640 or csb:CLSA_c41100.
- D-Galactonate → 2-Dehydro-3-deoxy-D-galactonate + H2O in the cytosol. D-Galactonate hydro-lyase (EC 4.2.1.6), encoded by izh:FEM41_05735.
- 2-Dehydro-3-deoxy-D-galactonate + ATP ⇌ 2-Dehydro-3-deoxy-D-galactonate 6-phosphate + ADP + H+ in the cytosol. ATP:2-dehydro-3-deoxy-galactonokinase (EC 2.7.1.178, 2.7.1.58), encoded by ebg:FAI37_06615.
- 2-Dehydro-3-deoxy-D-galactonate 6-phosphate ⇌ Pyruvate + Glyceraldehyde3-phosphate in the cytosol. 2-Dehydro-3-Deoxy-D-Galactonate-6-Phosphate D-Glyceraldehyde-3-Phosphate-Lyase (Pyruvate-Forming) (EC 4.1.2.21, 4.1.2.55), encoded by ecli:ECNIH5_00270.

Subsystem: Galactose metabolism